Model Exported from COBRA Toolbox (hongzhonglu/yeast_GEM_multi_omics_analysis): Transport [m, mm]
Organism: Saccharomyces cerevisiae S288C
4 reactions and 2 genes.

1. H+ transport, mitochondrion-mitochondrial membrane
   H+ (s_0799) <=> H+ (s_3094)  (cytoplasm)

2. glycerol 3-phosphate transport, mitochondrion-mitochondrial membrane
   glycerol 3-phosphate (s_0770) <=> glycerol 3-phosphate (s_3218)  (cytoplasm)

3. phosphate transport, mitochondrion-mitochondrial membrane
   phosphate (s_1326) <=> phosphate (s_3228)  (cytoplasm)
   Genes: PIC2 [YER053C] or MIR1 [YJR077C]

4. diphosphate transport, mitochondrion-mitochondrial membrane
   diphosphate (s_0636) <=> diphosphate (s_3095)  (cytoplasm)

Genes: PIC2, MIR1